One subsystem of blankName (saracardoso/Metabolic_Models), a genome-scale metabolic model of Homo sapiens: 131 reactions and 7 genes.

- CoA + O-acetylcarnitine → acetyl-CoA + L-carnitine in the endoplasmic reticulum. MAR02780 (EC 2.3.1.7), encoded by CRAT. PMID 14598172, 2351134, 6361812, 8132483. KEGG R02396; MetaNetX MNXR96926. Closed in the default model.
- (9E)-tetradecenoyl-CoA + L-carnitine → CoA + tetradecenoylcarnitine(5) in the endoplasmic reticulum. MAR02794 (EC 2.3.1.7), encoded by CRAT. Closed in the default model.
- L-carnitine [cytosol] + tetradecenoylcarnitine(5) [endoplasmic reticulum] → L-carnitine [endoplasmic reticulum] + tetradecenoylcarnitine(5) [cytosol]. MAR02793, encoded by SLC22A5. Closed in the default model.
- (7Z)-tetradecenoyl-CoA + L-carnitine → CoA + tetradecenoylcarnitine(7) in the endoplasmic reticulum. MAR02796 (EC 2.3.1.7), encoded by CRAT. Closed in the default model.
- L-carnitine [cytosol] + tetradecenoylcarnitine(7) [endoplasmic reticulum] → L-carnitine [endoplasmic reticulum] + tetradecenoylcarnitine(7) [cytosol]. MAR02795, encoded by SLC22A5. Closed in the default model.
- 5-tetradecenoyl-CoA + L-carnitine → CoA + tetradecenoylcarnitine(9) in the endoplasmic reticulum. MAR02798 (EC 2.3.1.7), encoded by CRAT. Closed in the default model.
- L-carnitine [cytosol] + tetradecenoylcarnitine(9) [endoplasmic reticulum] → L-carnitine [endoplasmic reticulum] + tetradecenoylcarnitine(9) [cytosol]. MAR02797, encoded by SLC22A5. Closed in the default model.
- 7-hexadecenoyl-CoA + L-carnitine → CoA + hexadecenoylcarnitine(9) in the endoplasmic reticulum. MAR02806 (EC 2.3.1.7), encoded by CRAT. Closed in the default model.
- hexadecenoylcarnitine(9) [endoplasmic reticulum] + L-carnitine [cytosol] → hexadecenoylcarnitine(9) [cytosol] + L-carnitine [endoplasmic reticulum]. MAR02805, encoded by SLC22A5. Closed in the default model.
- (10Z)-heptadecenoyl-CoA + L-carnitine → CoA + heptadecenoylcarnitine(7) in the endoplasmic reticulum. MAR02814 (EC 2.3.1.7), encoded by CRAT. Closed in the default model.
- heptadecenoylcarnitine(7) [endoplasmic reticulum] + L-carnitine [cytosol] → heptadecenoylcarnitine(7) [cytosol] + L-carnitine [endoplasmic reticulum]. MAR02813, encoded by SLC22A5. Closed in the default model.
- 9-heptadecenoyl-CoA + L-carnitine → CoA + heptadecenoylcarnitine(8) in the endoplasmic reticulum. MAR02816 (EC 2.3.1.7), encoded by CRAT. Closed in the default model.
- heptadecenoylcarnitine(8) [endoplasmic reticulum] + L-carnitine [cytosol] → heptadecenoylcarnitine(8) [cytosol] + L-carnitine [endoplasmic reticulum]. MAR02815, encoded by SLC22A5. Closed in the default model.
- L-carnitine [cytosol] + stearoylcarnitine [endoplasmic reticulum] ⇌ L-carnitine [endoplasmic reticulum] + stearoylcarnitine [cytosol]. MAR02817, encoded by SLC22A5.
- CoA + stearoylcarnitine ⇌ L-carnitine + stearoyl-CoA in the endoplasmic reticulum. MAR02819 (EC 2.3.1.7), encoded by CRAT.
- (13Z)-octadecenoyl-CoA + L-carnitine → CoA + octadecenoylcarnitine(5) in the endoplasmic reticulum. MAR02822 (EC 2.3.1.7), encoded by CRAT. Closed in the default model.
- L-carnitine [cytosol] + octadecenoylcarnitine(5) [endoplasmic reticulum] → L-carnitine [endoplasmic reticulum] + octadecenoylcarnitine(5) [cytosol]. MAR02821, encoded by SLC22A5. Closed in the default model.
- L-carnitine [endoplasmic reticulum] + L-oleoylcarnitine [cytosol] → L-carnitine [cytosol] + L-oleoylcarnitine [endoplasmic reticulum]. MAR02825, encoded by SLC22A5. PMID 14598172, 18406340, 6361812, 8132483, 1735445, 1988962, 2351134, 2355017, 7892212. Closed in the default model.
- L-carnitine [cytosol] + O-acetylcarnitine [endoplasmic reticulum] → L-carnitine [endoplasmic reticulum] + O-acetylcarnitine [cytosol]. MAR02778, encoded by SLC22A5. PMID 14598172, 18406340, 6361812, 8132483, 1735445, 1988962, 2351134, 2355017, 7892212. MetaNetX MNXR96898. Closed in the default model.
- (9E)-octadecenoylcarnitine [cytosol] + L-carnitine [endoplasmic reticulum] → (9E)-octadecenoylcarnitine [endoplasmic reticulum] + L-carnitine [cytosol]. MAR02829, encoded by SLC22A5. Closed in the default model.
- (9E)-octadecenoylcarnitine + CoA → (9E)-octadecenoyl-CoA + L-carnitine in the endoplasmic reticulum. MAR02830 (EC 2.3.1.7), encoded by CRAT. Closed in the default model.
- (7Z)-octadecenoyl-CoA + L-carnitine → CoA + octadecenoylcarnitine(11) in the endoplasmic reticulum. MAR02832 (EC 2.3.1.7), encoded by CRAT. Closed in the default model.
- L-carnitine [cytosol] + octadecenoylcarnitine(11) [endoplasmic reticulum] → L-carnitine [endoplasmic reticulum] + octadecenoylcarnitine(11) [cytosol]. MAR02831, encoded by SLC22A5. Closed in the default model.
- (6Z,9Z)-octadecadienoylcarnitine [cytosol] + L-carnitine [endoplasmic reticulum] → (6Z,9Z)-octadecadienoylcarnitine [endoplasmic reticulum] + L-carnitine [cytosol]. MAR02833, encoded by SLC22A5. Closed in the default model.
- (6Z,9Z)-octadecadienoylcarnitine + CoA → (6Z,9Z)-octadecadienoyl-CoA + L-carnitine in the endoplasmic reticulum. MAR02834 (EC 2.3.1.7), encoded by CRAT. Closed in the default model.
- (11Z)-eicosenoyl-CoA + L-carnitine → CoA + eicosenoylcarnitine(9) in the endoplasmic reticulum. MAR02840 (EC 2.3.1.7), encoded by CRAT. Closed in the default model.
- eicosenoylcarnitine(9) [endoplasmic reticulum] + L-carnitine [cytosol] → eicosenoylcarnitine(9) [cytosol] + L-carnitine [endoplasmic reticulum]. MAR02839, encoded by SLC22A5. Closed in the default model.
- 9-eicosenoyl-CoA + L-carnitine → CoA + eicosenoylcarnitine(11) in the endoplasmic reticulum. MAR02842 (EC 2.3.1.7), encoded by CRAT. Closed in the default model.
- eicosenoylcarnitine(11) [endoplasmic reticulum] + L-carnitine [cytosol] → eicosenoylcarnitine(11) [cytosol] + L-carnitine [endoplasmic reticulum]. MAR02841, encoded by SLC22A5. Closed in the default model.
- (13Z)-eicosenoyl-CoA + L-carnitine → CoA + eicosenoylcarnitine(7) in the endoplasmic reticulum. MAR02844 (EC 2.3.1.7), encoded by CRAT. Closed in the default model.
- eicosenoylcarnitine(7) [endoplasmic reticulum] + L-carnitine [cytosol] → eicosenoylcarnitine(7) [cytosol] + L-carnitine [endoplasmic reticulum]. MAR02843, encoded by SLC22A5. Closed in the default model.
- (8Z,11Z)-eicosadienoylcarnitine [cytosol] + L-carnitine [endoplasmic reticulum] → (8Z,11Z)-eicosadienoylcarnitine [endoplasmic reticulum] + L-carnitine [cytosol]. MAR02845, encoded by SLC22A5. Closed in the default model.
- L-carnitine [cytosol] + malonyl-carnitin [endoplasmic reticulum] → L-carnitine [endoplasmic reticulum] + malonyl-carnitin [cytosol]. MAR02783, encoded by SLC25A20 or SLC25A29. PMID 14598172, 18406340, 6361812, 8132483, 1735445, 1988962, 2351134, 2355017, 7892212. MetaNetX MNXR105420. Closed in the default model.
- (8Z,11Z)-eicosadienoyl-CoA + L-carnitine → (8Z,11Z)-eicosadienoylcarnitine + CoA in the endoplasmic reticulum. MAR02846 (EC 2.3.1.7), encoded by CRAT. Closed in the default model.
- (5Z,8Z,11Z)-eicosatrienoylcarnitine [cytosol] + L-carnitine [endoplasmic reticulum] → (5Z,8Z,11Z)-eicosatrienoylcarnitine [endoplasmic reticulum] + L-carnitine [cytosol]. MAR02847, encoded by SLC22A5. Closed in the default model.
- dodecanoylcarnitine [endoplasmic reticulum] + L-carnitine [cytosol] → dodecanoylcarnitine [cytosol] + L-carnitine [endoplasmic reticulum]. MAR02787, encoded by SLC22A5. Closed in the default model.
- (5Z,8Z,11Z)-eicosatrienoyl-CoA + L-carnitine → (5Z,8Z,11Z)-eicosatrienoylcarnitine + CoA in the endoplasmic reticulum. MAR02848 (EC 2.3.1.7), encoded by CRAT. Closed in the default model.
- (13Z)-docosenoyl-CoA + L-carnitine → CoA + docosenoylcarnitine in the endoplasmic reticulum. MAR02854 (EC 2.3.1.7), encoded by CRAT. Closed in the default model.
- docosenoylcarnitine [endoplasmic reticulum] + L-carnitine [cytosol] → docosenoylcarnitine [cytosol] + L-carnitine [endoplasmic reticulum]. MAR02853, encoded by SLC22A5. Closed in the default model.
- (11Z)-docosenoyl-CoA + L-carnitine → CoA + docosenoylcarnitine(11) in the endoplasmic reticulum. MAR02856 (EC 2.3.1.7), encoded by CRAT. Closed in the default model.
- docosenoylcarnitine(11) [endoplasmic reticulum] + L-carnitine [cytosol] → docosenoylcarnitine(11) [cytosol] + L-carnitine [endoplasmic reticulum]. MAR02855, encoded by SLC22A5. Closed in the default model.
- (6Z,9Z,12Z,15Z)-octadecatetraenoylcarnitine [cytosol] + L-carnitine [endoplasmic reticulum] → (6Z,9Z,12Z,15Z)-octadecatetraenoylcarnitine [endoplasmic reticulum] + L-carnitine [cytosol]. MAR02861, encoded by SLC22A5. Closed in the default model.
- L-carnitine [cytosol] + tridecanoylcarnitine [endoplasmic reticulum] → L-carnitine [endoplasmic reticulum] + tridecanoylcarnitine [cytosol]. MAR02789, encoded by SLC22A5. Closed in the default model.
- (6Z,9Z,12Z,15Z)-octadecatetraenoyl-CoA + L-carnitine → (6Z,9Z,12Z,15Z)-octadecatetraenoylcarnitine + CoA in the endoplasmic reticulum. MAR02862 (EC 2.3.1.7), encoded by CRAT. Closed in the default model.
- (8Z,11Z,14Z,17Z)-eicosatetraenoylcarnitine [cytosol] + L-carnitine [endoplasmic reticulum] → (8Z,11Z,14Z,17Z)-eicosatetraenoylcarnitine [endoplasmic reticulum] + L-carnitine [cytosol]. MAR02863, encoded by SLC22A5. Closed in the default model.
- L-carnitine [cytosol] + tetradecanoylcarnitine [endoplasmic reticulum] → L-carnitine [endoplasmic reticulum] + tetradecanoylcarnitine [cytosol]. MAR02791, encoded by SLC22A5. Closed in the default model.
- (8Z,11Z,14Z,17Z)-eicosatetraenoyl-CoA + L-carnitine → (8Z,11Z,14Z,17Z)-eicosatetraenoylcarnitine + CoA in the endoplasmic reticulum. MAR02864 (EC 2.3.1.7), encoded by CRAT. Closed in the default model.
- (5Z,8Z,11Z,14Z,17Z)-eicosapentaenoylcarnitine [cytosol] + L-carnitine [endoplasmic reticulum] ⇌ (5Z,8Z,11Z,14Z,17Z)-eicosapentaenoylcarnitine [endoplasmic reticulum] + L-carnitine [cytosol]. MAR02865, encoded by SLC22A5.
- (5Z,8Z,11Z,14Z,17Z)-eicosapentaenoyl-CoA + L-carnitine ⇌ (5Z,8Z,11Z,14Z,17Z)-eicosapentaenoylcarnitine + CoA in the endoplasmic reticulum. MAR02866 (EC 2.3.1.7), encoded by CRAT.
- L-carnitine [cytosol] + pentadecanoylcarnitine [endoplasmic reticulum] → L-carnitine [endoplasmic reticulum] + pentadecanoylcarnitine [cytosol]. MAR02799, encoded by SLC22A5. Closed in the default model.
- (7Z,10Z,13Z,16Z,19Z)-docosapentaenoylcarnitine [cytosol] + L-carnitine [endoplasmic reticulum] → (7Z,10Z,13Z,16Z,19Z)-docosapentaenoylcarnitine [endoplasmic reticulum] + L-carnitine [cytosol]. MAR02867, encoded by SLC22A5. Closed in the default model.
- L-carnitine [cytosol] + L-palmitoylcarnitine [endoplasmic reticulum] → L-carnitine [endoplasmic reticulum] + L-palmitoylcarnitine [cytosol]. MAR02801, encoded by SLC22A5. PMID 14598172, 18406340, 6361812, 8132483, 1735445, 1988962, 2351134, 2355017, 7892212, 9399886. MetaNetX MNXR105417. Closed in the default model.
- (7Z,10Z,13Z,16Z,19Z)-docosapentaenoyl-CoA + L-carnitine → (7Z,10Z,13Z,16Z,19Z)-docosapentaenoylcarnitine + CoA in the endoplasmic reticulum. MAR02868 (EC 2.3.1.7), encoded by CRAT. Closed in the default model.
- (4Z,7Z,10Z,13Z,16Z,19Z)-docosahexaenoyl-CoA + L-carnitine → CoA + docosahexaenoylcarnitine in the endoplasmic reticulum. MAR02870 (EC 2.3.1.7), encoded by CRAT. Closed in the default model.
- docosahexaenoylcarnitine [endoplasmic reticulum] + L-carnitine [cytosol] → docosahexaenoylcarnitine [cytosol] + L-carnitine [endoplasmic reticulum]. MAR02869, encoded by SLC22A5. Closed in the default model.
- (11Z,14Z,17Z)-eicosatrienoylcarnitine [cytosol] + L-carnitine [endoplasmic reticulum] → (11Z,14Z,17Z)-eicosatrienoylcarnitine [endoplasmic reticulum] + L-carnitine [cytosol]. MAR02871, encoded by SLC22A5. Closed in the default model.
- L-carnitine [cytosol] + palmitoleoyl-carnitine [endoplasmic reticulum] → L-carnitine [endoplasmic reticulum] + palmitoleoyl-carnitine [cytosol]. MAR02807, encoded by SLC22A5. PMID 14598172, 18406340, 6361812, 8132483, 1735445, 1988962, 2351134, 2355017, 7892212. MetaNetX MNXR105418. Closed in the default model.
- (11Z,14Z,17Z)-eicosatrienoyl-CoA + L-carnitine → (11Z,14Z,17Z)-eicosatrienoylcarnitine + CoA in the endoplasmic reticulum. MAR02872 (EC 2.3.1.7), encoded by CRAT. Closed in the default model.
- 13,16,19-docosatrienoylcarnitine [cytosol] + L-carnitine [endoplasmic reticulum] → 13,16,19-docosatrienoylcarnitine [endoplasmic reticulum] + L-carnitine [cytosol]. MAR02873, encoded by SLC22A5. Closed in the default model.
- heptadecanoylcarnitine [endoplasmic reticulum] + L-carnitine [cytosol] → heptadecanoylcarnitine [cytosol] + L-carnitine [endoplasmic reticulum]. MAR02811, encoded by SLC22A5. Closed in the default model.
- 13,16,19-docosatrienoyl-CoA + L-carnitine → 13,16,19-docosatrienoylcarnitine + CoA in the endoplasmic reticulum. MAR02874 (EC 2.3.1.7), encoded by CRAT. Closed in the default model.
- 10,13,16,19-docosatetraenoylcarnitine [cytosol] + L-carnitine [endoplasmic reticulum] → 10,13,16,19-docosatetraenoylcarnitine [endoplasmic reticulum] + L-carnitine [cytosol]. MAR02875, encoded by SLC22A5. Closed in the default model.
- L-carnitine [cytosol] + octadecenoylcarnitine(7) [endoplasmic reticulum] → L-carnitine [endoplasmic reticulum] + octadecenoylcarnitine(7) [cytosol]. MAR02823, encoded by SLC22A5. Closed in the default model.
- 10,13,16,19-docosatetraenoyl-CoA + L-carnitine → 10,13,16,19-docosatetraenoylcarnitine + CoA in the endoplasmic reticulum. MAR02876 (EC 2.3.1.7), encoded by CRAT. Closed in the default model.
- 12,15,18,21-tetracosatetraenoylcarnitine [cytosol] + L-carnitine [endoplasmic reticulum] → 12,15,18,21-tetracosatetraenoylcarnitine [endoplasmic reticulum] + L-carnitine [cytosol]. MAR02878, encoded by SLC22A5. Closed in the default model.
- L-carnitine [cytosol] + nonadecanoylcarnitine [endoplasmic reticulum] → L-carnitine [endoplasmic reticulum] + nonadecanoylcarnitine [cytosol]. MAR02835, encoded by SLC22A5. Closed in the default model.
- 12,15,18,21-tetracosatetraenoyl-CoA + L-carnitine → 12,15,18,21-tetracosatetraenoylcarnitine + CoA in the endoplasmic reticulum. MAR02879 (EC 2.3.1.7), encoded by CRAT. Closed in the default model.
- arachidonyl-carnitine [endoplasmic reticulum] + L-carnitine [cytosol] ⇌ arachidonyl-carnitine [cytosol] + L-carnitine [endoplasmic reticulum]. MAR02892, encoded by SLC22A5. MetaNetX MNXR105421.
- arachidonyl-carnitine + CoA ⇌ arachidonyl-CoA + L-carnitine in the endoplasmic reticulum. MAR02894 (EC 2.3.1.7), encoded by CRAT. KEGG R01923; MetaNetX MNXR107232, MNXR96400.
- (7Z,10Z,13Z,16Z)-docosatetraenoyl-CoA + L-carnitine → CoA + ocosatetraenoylcarnitine in the endoplasmic reticulum. MAR02897 (EC 2.3.1.7), encoded by CRAT. Closed in the default model.
- L-carnitine [cytosol] + ocosatetraenoylcarnitine [endoplasmic reticulum] → L-carnitine [endoplasmic reticulum] + ocosatetraenoylcarnitine [cytosol]. MAR02896, encoded by SLC22A5. Closed in the default model.
- (4Z,7Z,10Z,13Z,16Z)-docosapentaenoylcarnitine [cytosol] + L-carnitine [endoplasmic reticulum] → (4Z,7Z,10Z,13Z,16Z)-docosapentaenoylcarnitine [endoplasmic reticulum] + L-carnitine [cytosol]. MAR02898, encoded by SLC22A5. Closed in the default model.
- eicosanoylcarnitine [endoplasmic reticulum] + L-carnitine [cytosol] → eicosanoylcarnitine [cytosol] + L-carnitine [endoplasmic reticulum]. MAR02837, encoded by SLC22A5. Closed in the default model.
- (4Z,7Z,10Z,13Z,16Z)-docosapentaenoyl-CoA + L-carnitine → (4Z,7Z,10Z,13Z,16Z)-docosapentaenoylcarnitine + CoA in the endoplasmic reticulum. MAR02899 (EC 2.3.1.7), encoded by CRAT. Closed in the default model.
- (11Z,14Z)-eicosadienoyl-CoA + L-carnitine → CoA + eicosadienoylcarnitine in the endoplasmic reticulum. MAR02901 (EC 2.3.1.7), encoded by CRAT. Closed in the default model.
- eicosadienoylcarnitine [endoplasmic reticulum] + L-carnitine [cytosol] → eicosadienoylcarnitine [cytosol] + L-carnitine [endoplasmic reticulum]. MAR02900, encoded by SLC22A5. Closed in the default model.
- (13Z,16Z)-docosadienoylcarnitine [cytosol] + L-carnitine [endoplasmic reticulum] → (13Z,16Z)-docosadienoylcarnitine [endoplasmic reticulum] + L-carnitine [cytosol]. MAR02902, encoded by SLC22A5. Closed in the default model.
- heneicosanoylcarnitine [endoplasmic reticulum] + L-carnitine [cytosol] → heneicosanoylcarnitine [cytosol] + L-carnitine [endoplasmic reticulum]. MAR02849, encoded by SLC22A5. Closed in the default model.
- (13Z,16Z)-docosadienoyl-CoA + L-carnitine → (13Z,16Z)-docosadienoylcarnitine + CoA + H+ in the endoplasmic reticulum. MAR02903 (EC 2.3.1.7), encoded by CRAT. Closed in the default model.
- 10,13,16-docosatrienoylcarnitine [cytosol] + L-carnitine [endoplasmic reticulum] → 10,13,16-docosatrienoylcarnitine [endoplasmic reticulum] + L-carnitine [cytosol]. MAR02904, encoded by SLC22A5. Closed in the default model.
- docosanoylcarnitine [endoplasmic reticulum] + L-carnitine [cytosol] → docosanoylcarnitine [cytosol] + L-carnitine [endoplasmic reticulum]. MAR02851, encoded by SLC22A5. Closed in the default model.
- 10,13,16-docosatrienoyl-CoA + L-carnitine → 10,13,16-docosatrienoylcarnitine + CoA in the endoplasmic reticulum. MAR02905 (EC 2.3.1.7), encoded by CRAT. Closed in the default model.
- (15Z)-tetracosenoylcarnitine [cytosol] + L-carnitine [endoplasmic reticulum] → (15Z)-tetracosenoylcarnitine [endoplasmic reticulum] + L-carnitine [cytosol]. MAR02913, encoded by SLC22A5. Closed in the default model.
- L-carnitine [cytosol] + octadecatrienoylcarnitine [endoplasmic reticulum] → L-carnitine [endoplasmic reticulum] + octadecatrienoylcarnitine [cytosol]. MAR02857, encoded by SLC22A5. Closed in the default model.
- (15Z)-tetracosenoyl-CoA + L-carnitine → (15Z)-tetracosenoylcarnitine + CoA in the endoplasmic reticulum. MAR02914 (EC 2.3.1.7), encoded by CRAT. Closed in the default model.
- (9Z,12Z,15Z,18Z,21Z)-tetracosapentaenoylcarnitine [cytosol] + L-carnitine [endoplasmic reticulum] → (9Z,12Z,15Z,18Z,21Z)-tetracosapentaenoylcarnitine [endoplasmic reticulum] + L-carnitine [cytosol]. MAR02922, encoded by SLC22A5. Closed in the default model.
- L-carnitine [cytosol] + linoleic-carnitine [endoplasmic reticulum] → L-carnitine [endoplasmic reticulum] + linoleic-carnitine [cytosol]. MAR02880, encoded by SLC22A5. MetaNetX MNXR105419. Closed in the default model.
- (9Z,12Z,15Z,18Z,21Z)-tetracosapentaenoyl-CoA + L-carnitine → (9Z,12Z,15Z,18Z,21Z)-tetracosapentaenoylcarnitine + CoA in the endoplasmic reticulum. MAR02923 (EC 2.3.1.7), encoded by CRAT. Closed in the default model.
- (9Z,12Z,15Z,18Z)-tetracosatetraenoylcarnitine [cytosol] + L-carnitine [endoplasmic reticulum] → (9Z,12Z,15Z,18Z)-tetracosatetraenoylcarnitine [endoplasmic reticulum] + L-carnitine [cytosol]. MAR02925, encoded by SLC22A5. Closed in the default model.
- gamma-linolenoylcarnitine [endoplasmic reticulum] + L-carnitine [cytosol] → gamma-linolenoylcarnitine [cytosol] + L-carnitine [endoplasmic reticulum]. MAR02884, encoded by SLC22A5. Closed in the default model.
- (9Z,12Z,15Z,18Z)-tetracosatetraenoyl-CoA + L-carnitine → (9Z,12Z,15Z,18Z)-tetracosatetraenoylcarnitine + CoA in the endoplasmic reticulum. MAR02926 (EC 2.3.1.7), encoded by CRAT. Closed in the default model.
- (6Z,9Z,12Z,15Z,18Z)-tetracosapentaenoylcarnitine [cytosol] + L-carnitine [endoplasmic reticulum] → (6Z,9Z,12Z,15Z,18Z)-tetracosapentaenoylcarnitine [endoplasmic reticulum] + L-carnitine [cytosol]. MAR02928, encoded by SLC22A5. Closed in the default model.
- eicosatrienoylcarnitine [endoplasmic reticulum] + L-carnitine [cytosol] → eicosatrienoylcarnitine [cytosol] + L-carnitine [endoplasmic reticulum]. MAR02888, encoded by SLC22A5. Closed in the default model.
- (6Z,9Z,12Z,15Z,18Z)-tetracosapentaenoyl-CoA + L-carnitine → (6Z,9Z,12Z,15Z,18Z)-tetracosapentaenoylcarnitine + CoA in the endoplasmic reticulum. MAR02929 (EC 2.3.1.7), encoded by CRAT. Closed in the default model.
- (6Z,9Z,12Z,15Z,18Z,21Z)-tetracosahexaenoylcarnitine [cytosol] + L-carnitine [endoplasmic reticulum] → (6Z,9Z,12Z,15Z,18Z,21Z)-tetracosahexaenoylcarnitine [endoplasmic reticulum] + L-carnitine [cytosol]. MAR02931, encoded by SLC22A5. Closed in the default model.
- L-carnitine [cytosol] + tricosanoylcarnitine [endoplasmic reticulum] → L-carnitine [endoplasmic reticulum] + tricosanoylcarnitine [cytosol]. MAR02907, encoded by SLC22A5. Closed in the default model.
- (6Z,9Z,12Z,15Z,18Z,21Z)-tetracosahexaenoyl-CoA + L-carnitine → (6Z,9Z,12Z,15Z,18Z,21Z)-tetracosahexaenoylcarnitine + CoA in the endoplasmic reticulum. MAR02932 (EC 2.3.1.7), encoded by CRAT. Closed in the default model.
- CoA + tricosanoylcarnitine → L-carnitine + tricosanoyl-CoA in the cytosol. MAR02906 (EC 2.3.1.21), encoded by CPT1A or CPT1C or CPT1B. Closed in the default model.
- L-carnitine [cytosol] + tetracosanoylcarnitine [endoplasmic reticulum] → L-carnitine [endoplasmic reticulum] + tetracosanoylcarnitine [cytosol]. MAR02910, encoded by SLC22A5. Closed in the default model.
- CoA + tetracosanoylcarnitine → L-carnitine + tetracosanoyl-CoA in the cytosol. MAR02909 (EC 2.3.1.21), encoded by CPT1A or CPT1C or CPT1B. Closed in the default model.
- (15Z)-tetracosenoyl-CoA + L-carnitine → (15Z)-tetracosenoylcarnitine + CoA in the cytosol. MAR02912 (EC 2.3.1.21), encoded by CPT1A or CPT1C or CPT1B. Closed in the default model.
- hexacosanoylcarnitine [endoplasmic reticulum] + L-carnitine [cytosol] → hexacosanoylcarnitine [cytosol] + L-carnitine [endoplasmic reticulum]. MAR02916, encoded by SLC22A5. Closed in the default model.
- CoA + hexacosanoylcarnitine → hexacosanoyl-CoA + L-carnitine in the cytosol. MAR02915 (EC 2.3.1.21), encoded by CPT1A or CPT1C or CPT1B. Closed in the default model.
- hexacosenoylcarnitine [endoplasmic reticulum] + L-carnitine [cytosol] → hexacosenoylcarnitine [cytosol] + L-carnitine [endoplasmic reticulum]. MAR02919, encoded by SLC22A5. Closed in the default model.
- CoA + hexacosenoylcarnitine → hexacosenoyl-CoA + L-carnitine in the cytosol. MAR02918 (EC 2.3.1.21), encoded by CPT1A or CPT1C or CPT1B. Closed in the default model.
- (9Z,12Z,15Z,18Z,21Z)-tetracosapentaenoyl-CoA + L-carnitine ⇌ (9Z,12Z,15Z,18Z,21Z)-tetracosapentaenoylcarnitine + CoA in the cytosol. MAR02921 (EC 2.3.1.21), encoded by CPT1A or CPT1C or CPT1B.
- (9Z,12Z,15Z,18Z)-tetracosatetraenoyl-CoA + L-carnitine ⇌ (9Z,12Z,15Z,18Z)-tetracosatetraenoylcarnitine + CoA in the cytosol. MAR02924 (EC 2.3.1.21), encoded by CPT1A or CPT1C or CPT1B.
- (6Z,9Z,12Z,15Z,18Z)-tetracosapentaenoyl-CoA + L-carnitine ⇌ (6Z,9Z,12Z,15Z,18Z)-tetracosapentaenoylcarnitine + CoA in the cytosol. MAR02927 (EC 2.3.1.21), encoded by CPT1A or CPT1C or CPT1B.
- (6Z,9Z,12Z,15Z,18Z,21Z)-tetracosahexaenoyl-CoA + L-carnitine → (6Z,9Z,12Z,15Z,18Z,21Z)-tetracosahexaenoylcarnitine + CoA in the cytosol. MAR02930 (EC 2.3.1.21), encoded by CPT1A or CPT1C or CPT1B. Closed in the default model.
- CoA + L-oleoylcarnitine → L-carnitine + oleoyl-CoA in the endoplasmic reticulum. MAR02827 (EC 2.3.1.7), encoded by CRAT. PMID 1735445, 1988962, 2355017, 6361812, 7892212. Closed in the default model.
- CoA + malonyl-carnitin → L-carnitine + malonyl-CoA in the endoplasmic reticulum. MAR02785 (EC 2.3.1.7), encoded by CRAT. PMID 1735445, 1988962, 2355017, 6361812, 7892212. KEGG R01923; MetaNetX MNXR105343, MNXR107232. Closed in the default model.
- CoA + dodecanoylcarnitine → lauroyl-CoA + L-carnitine in the endoplasmic reticulum. MAR02788 (EC 2.3.1.7), encoded by CRAT. Closed in the default model.
- CoA + tridecanoylcarnitine → L-carnitine + tridecanoyl-CoA in the endoplasmic reticulum. MAR02790 (EC 2.3.1.7), encoded by CRAT. Closed in the default model.
- CoA + tetradecanoylcarnitine → L-carnitine + myristoyl-CoA in the endoplasmic reticulum. MAR02792 (EC 2.3.1.7), encoded by CRAT. Closed in the default model.
- CoA + pentadecanoylcarnitine → L-carnitine + pentadecanoyl-CoA in the endoplasmic reticulum. MAR02800 (EC 2.3.1.7), encoded by CRAT. Closed in the default model.
- CoA + L-palmitoylcarnitine → L-carnitine + palmitoyl-CoA in the endoplasmic reticulum. MAR02803 (EC 2.3.1.7), encoded by CRAT. PMID 1735445, 1988962, 2355017, 6361812, 7892212, 7711730. KEGG R01923; MetaNetX MNXR107232, MNXR96384. Closed in the default model.
- CoA + palmitoleoyl-carnitine → L-carnitine + palmitoleoyl-CoA in the endoplasmic reticulum. MAR02809 (EC 2.3.1.7), encoded by CRAT. PMID 1735445, 1988962, 2355017, 6361812, 7892212. KEGG R01923; MetaNetX MNXR107232, MNXR96387. Closed in the default model.
- CoA + heptadecanoylcarnitine → heptadecanoyl-CoA + L-carnitine in the endoplasmic reticulum. MAR02812 (EC 2.3.1.7), encoded by CRAT. Closed in the default model.
- CoA + octadecenoylcarnitine(7) → cis-vaccenoyl-CoA + L-carnitine in the endoplasmic reticulum. MAR02824 (EC 2.3.1.7), encoded by CRAT. Closed in the default model.
- CoA + nonadecanoylcarnitine → L-carnitine + nonadecanoyl-CoA in the endoplasmic reticulum. MAR02836 (EC 2.3.1.7), encoded by CRAT. Closed in the default model.
- CoA + eicosanoylcarnitine → eicosanoyl-CoA + L-carnitine in the endoplasmic reticulum. MAR02838 (EC 2.3.1.7), encoded by CRAT. Closed in the default model.
- CoA + heneicosanoylcarnitine → heneicosanoyl-CoA + L-carnitine in the endoplasmic reticulum. MAR02850 (EC 2.3.1.7), encoded by CRAT. Closed in the default model.
- CoA + docosanoylcarnitine → docosanoyl-CoA + L-carnitine in the endoplasmic reticulum. MAR02852 (EC 2.3.1.7), encoded by CRAT. Closed in the default model.
- CoA + octadecatrienoylcarnitine → L-carnitine + linolenoyl-CoA in the endoplasmic reticulum. MAR02859 (EC 2.3.1.7), encoded by CRAT. Closed in the default model.
- CoA + linoleic-carnitine → L-carnitine + linoleoyl-CoA in the endoplasmic reticulum. MAR02882 (EC 2.3.1.7), encoded by CRAT. KEGG R01923; MetaNetX MNXR101105, MNXR107232. Closed in the default model.
- CoA + gamma-linolenoylcarnitine → gamma-linolenoyl-CoA + L-carnitine in the endoplasmic reticulum. MAR02886 (EC 2.3.1.7), encoded by CRAT. Closed in the default model.
- CoA + eicosatrienoylcarnitine → dihomo-gamma-linolenoyl-CoA + L-carnitine in the endoplasmic reticulum. MAR02890 (EC 2.3.1.7), encoded by CRAT. Closed in the default model.
- CoA + tricosanoylcarnitine → L-carnitine + tricosanoyl-CoA in the endoplasmic reticulum. MAR02908 (EC 2.3.1.7), encoded by CRAT. Closed in the default model.
- CoA + tetracosanoylcarnitine → L-carnitine + tetracosanoyl-CoA in the endoplasmic reticulum. MAR02911 (EC 2.3.1.7), encoded by CRAT. Closed in the default model.
- CoA + hexacosanoylcarnitine → hexacosanoyl-CoA + L-carnitine in the endoplasmic reticulum. MAR02917 (EC 2.3.1.7), encoded by CRAT. Closed in the default model.
- CoA + hexacosenoylcarnitine → hexacosenoyl-CoA + L-carnitine in the endoplasmic reticulum. MAR02920 (EC 2.3.1.7), encoded by CRAT. Closed in the default model.

Subsystem: Carnitine shuttle (endoplasmic reticular)